Drug metabolism - cytochrome P450 in an organism or community that the file does not name
Subsystem of 1496.2544.PATRIC.KEGGprot.bhi (csbl/cdifficile_diet_interactions), a genome-scale metabolic model of an organism or community that the file does not name. It holds 3 reactions and 2 genes.
The model file names no subsystems; reactions are grouped by the subsystem or pathway that their identifiers have in BiGG, VMH, KEGG or MetaCyc, so a group may be only a fragment of its pathway.
Gene identifiers with a prefix, such as pfu:PF0075, appear to be sequence matches in KEGG and can belong to other species.

1. 2-phenyl-1,3-propanediol monocarbamate:NAD+ oxidoreductase, EC 1.1.1.1
   2-Phenyl-1,3-propanediol monocarbamate + NAD <-> 3-Carbamoyl-2-phenylpropionaldehyde + NADH + H+  (cytosol)
   Genes: pfu:PF0075 or toc:Toce_0214

2. 4-hydroxy-5-phenyltetrahydro-1,3-oxazin-2-one:NAD+ oxidoreductase, EC 1.1.1.1
   4-Hydroxy-5-phenyltetrahydro-1,3-oxazin-2-one + NAD -> 5-Phenyl-1,3-oxazinane-2,4-dione + NADH + H+  (cytosol)
   Genes: pfu:PF0075 or toc:Toce_0214

3. alcophosphamide:NAD+ oxidoreductase, EC 1.1.1.1
   Aldophosphamide + NADH + H+ <-> Alcophosphamide + NAD  (cytosol)
   Genes: pfu:PF0075 or toc:Toce_0214